Reactions with no subsystem in Companilactobacillus crustorum (part 1 of 2)
Subsystem of Lactobacillus crustorum strain MN047 (Tjmoutinho/Lactobacillus), a genome-scale metabolic model of Companilactobacillus crustorum. It holds 298 reactions and 199 genes.

1. N-Acyl-L-aspartate amidohydrolase, EC 3.5.1.15
   H2O + N-Acyl-L-aspartate <=> L-Aspartate + Carboxylic acid  (cytosol)
   Genes: 392416_._4_._peg_._22

2. aminopeptidase, EC 3.4.13.18
   H2O + gly-asp-L <=> Glycine + L-Aspartate  (cytosol)
   Genes: 392416_._4_._peg_._1175 or 392416_._4_._peg_._1690

3. Gly-Phe aminopeptidase, EC 3.4.11.2
   H2O + Gly-Phe <=> Glycine + L-Phenylalanine  (cytosol)
   Genes: 392416_._4_._peg_._1175 or 392416_._4_._peg_._1690

4. aminopeptidase, EC 3.4.13.18
   H2O + L-alanylglycine <=> Glycine + L-Alanine  (cytosol)
   Genes: 392416_._4_._peg_._1175 or 392416_._4_._peg_._1690

5. Gly-Try aminopeptidase, EC 3.4.11.2
   H2O + Gly-Tyr <=> Glycine + L-Tyrosine  (cytosol)
   Genes: 392416_._4_._peg_._1175 or 392416_._4_._peg_._1690

6. aminopeptidase, EC 3.4.13.18
   H2O + Gly-Gln <=> Glycine + L-Glutamine  (cytosol)
   Genes: 392416_._4_._peg_._1175 or 392416_._4_._peg_._1690

7. Gly-Cys aminopeptidase, EC 3.4.11.2
   H2O + Gly-Cys <=> Glycine + L-Cysteine  (cytosol)
   Genes: 392416_._4_._peg_._1175 or 392416_._4_._peg_._1690

8. methionyl aminopeptidase
   H2O + gly-glu-L <=> L-Glutamate + Glycine  (cytosol)
   Genes: 392416_._4_._peg_._1175 or 392416_._4_._peg_._1690

9. 10-Formyltetrahydrofolate:L-glutamate ligase (ADP-forming), EC 6.3.2.12, 6.3.2.17
   ATP + L-Glutamate + 10-Formyltetrahydrofolate => ADP + Phosphate + H+ + 10-Formyl-THF-L-glutamate  (cytosol)
   Genes: 392416_._4_._peg_._1312 and 392416_._4_._peg_._1312

10. methionyl aminopeptidase
   H2O + ala-L-glu-L <=> L-Glutamate + L-Alanine  (cytosol)
   Genes: 392416_._4_._peg_._1175 or 392416_._4_._peg_._1690

11. 4-Hydroxy-L-glutamate:2-oxoglutarate aminotransferase, EC 2.6.1.23
   2-Oxoglutarate + 4-Hydroxy-L-glutamate <=> L-Glutamate + 4-Hydroxy-2-oxoglutarate  (cytosol)
   Genes: 392416_._4_._peg_._1471 or 392416_._4_._peg_._743

12. ATP:L-glutamate 1-phosphotransferase, EC 2.7.2.13
   ATP + L-Glutamate + H+ <=> ADP + L-Glutamyl 1-phosphate  (cytosol)
   Genes: 392416_._4_._peg_._1505

13. GramPositiveBiomass auto biomass
   41.2914 ATP + 0.00793966 NAD + 0.00793966 NADP + 0.00793966 CoA + 0.00793966 FAD + 0.00793966 Pyridoxal phosphate + 0.00793966 S-Adenosyl-L-methionine + 0.261005 L-Glutamate + 0.00793966 Heme + 0.00793966 Mn2+ + 0.409331 Glycine + 0.00793966 Zn2+ + 0.267561 L-Alanine + 0.0424026 GTP + 0.323695 L-Lysine + 0.148326 L-Aspartate + 0.00793966 GSH + 0.00793966 Sulfate + 0.193398 L-Arginine + 0.0261242 CTP + 0.261005 L-Glutamine + 0.216753 L-Serine + 0.00793966 TPP + 0.00793966 Cu2+ + 0.113498 L-Methionine + 0.0282247 UTP + 0.00793966 Ca2+ + 0.0544956 L-Tryptophan + 0.176189 L-Phenylalanine + 41.257 H+ + 0.11104 L-Tyrosine + 0.056954 L-Cysteine + 0.00793966 Tetrahydrofolate + 0.00793966 Cl- + 0.34746 L-Leucine + 0.0174489 dATP + 0.00793966 Putrescine + 0.0819482 L-Histidine + 0.161028 L-Proline + 0.148326 L-Asparagine + 0.00793966 Co2+ + 0.307716 L-Valine + 0.186842 L-Threonine + 0.00793966 Calomide + 0.00793966 10-Formyltetrahydrofolate + 0.00793966 K+ + 0.00793966 Riboflavin + 0.00942864 dGTP + 0.00793966 Mg + 0.00793966 Spermidine + 0.270429 L-Isoleucine + 0.00793966 5-Methyltetrahydrofolate + 0.00942864 dCTP + 0.0174489 TTP + 0.00793966 Siroheme + 0.00180606 Bactoprenyl diphosphate + 0.00793966 Fe2+ + 0.00793966 fe3 + 0.00180606 tcam + 0.00793966 ACP + 0.00793966 2-Demethylmenaquinone 8 + 0.00793966 Menaquinone 8 + 0.00858713 phosphatidylethanolamine dioctadecanoyl + 0.00858713 Phosphatidylglycerol dioctadecanoyl + 0.00793966 Ubiquinone-8 + 0.00180606 Peptidoglycan polymer (n subunits) + 0.00180606 glycerol teichoic acid (n=45), linked, unsubstituted + 0.00180606 glycerol teichoic acid (n=45), linked, D-ala substituted + 0.00180606 glycerol teichoic acid (n=45), linked, glucose substituted + 0.00858713 Diisoheptadecanoylphosphatidylethanolamine + 0.00858713 Dianteisoheptadecanoylphosphatidylethanolamine + 0.00858713 Diisoheptadecanoylphosphatidylglycerol + 0.00858713 Dianteisoheptadecanoylphosphatidylglycerol + 0.00180606 Stearoyllipoteichoic acid (n=24), linked, unsubstituted + 0.00180606 Isoheptadecanoyllipoteichoic acid (n=24), linked, unsubstituted + 0.00180606 Anteisoheptadecanoyllipoteichoic acid (n=24), linked, unsubstituted + 0.00180606 Stearoyllipoteichoic acid (n=24), linked, glucose substituted + 0.00180606 Isoheptadecanoyllipoteichoic acid (n=24), linked, glucose substituted + 0.00180606 Anteisoheptadecanoyllipoteichoic acid (n=24), linked, glucose substituted + 0.00180606 Stearoyllipoteichoic acid (n=24), linked, N-acetyl-D-glucosamine + 0.00180606 Isoheptadecanoyllipoteichoic acid (n=24), linked, N-acetyl-D-glucosamine + 0.00180606 Anteisoheptadecanoyllipoteichoic acid (n=24), linked, N-acetyl-D-glucosamine + 0.00180606 Stearoyllipoteichoic acid (n=24), linked, D-alanine substituted + 0.00180606 Isoheptadecanoyllipoteichoic acid (n=24), linked, D-alanine substituted + 0.00180606 Anteisoheptadecanoyllipoteichoic acid (n=24), linked, D-alanine substituted + 0.00858713 Stearoylcardiolipin (B. subtilis) + 0.00858713 Isoheptadecanoylcardiolipin (B. subtilis) + 0.00858713 Anteisoheptadecanoylcardiolipin (B. subtilis) + Protein biosynthesis + DNA replication + RNA transcription => 45.354 H2O + 41.257 ADP + 41.2491 Phosphate + 0.184901 PPi + 0.00793966 Dimethylbenzimidazole + 0.00793966 Cobinamide + Biomass + 0.00793966 apo-ACP + 0.00722423 Peptidoglycan polymer (n-1 subunits)  (cytosol)

14. Peptidoglycan subunit synthesis
   Undecaprenyl-diphospho-N-acetylmuramoyl--N-acetylglucosamine-L-ala-D-glu-meso-2-6-diaminopimeloyl-D-ala-D-ala + Peptidoglycan polymer (n-1 subunits) <=> Bactoprenyl diphosphate + Peptidoglycan polymer (n subunits)  (cytosol)
   Genes: 392416_._4_._peg_._1063 or 392416_._4_._peg_._2207 or 392416_._4_._peg_._602 or 392416_._4_._peg_._748

15. Teichoic acid (glucose substituted) export, EC 3.6.3.40
   Prenol-45n teichoic acid-glucose substituted + Peptidoglycan polymer (n-1 subunits) => H+ + Undecaprenylphosphate + glycerol teichoic acid (n=45), linked, glucose substituted  (cytosol)

16. Teichoic acid (D-alanine substituted) export, EC 3.6.3.40
   Prenol-45n teichoic acid-alanine substituted + Peptidoglycan polymer (n-1 subunits) => H+ + Undecaprenylphosphate + glycerol teichoic acid (n=45), linked, D-ala substituted  (cytosol)

17. Teichoic acid (unsubstituted) export, EC 3.6.3.40
   Prenol-45n teichoic acid + Peptidoglycan polymer (n-1 subunits) => H+ + Undecaprenylphosphate + glycerol teichoic acid (n=45), linked, unsubstituted  (cytosol)

18. methionyl aminopeptidase
   H2O + ala-L-Thr-L <=> L-Alanine + L-Threonine  (cytosol)
   Genes: 392416_._4_._peg_._1175 or 392416_._4_._peg_._1690

19. aminopeptidase, EC 3.4.13.18
   H2O + Ala-Gln <=> L-Alanine + L-Glutamine  (cytosol)
   Genes: 392416_._4_._peg_._1175 or 392416_._4_._peg_._1690

20. aminopeptidase, EC 3.4.13.18
   H2O + ala-L-asp-L <=> L-Alanine + L-Aspartate  (cytosol)
   Genes: 392416_._4_._peg_._1175 or 392416_._4_._peg_._1690

21. aminopeptidase, EC 3.4.13.18
   H2O + Ala-His <=> L-Alanine + L-Histidine  (cytosol)
   Genes: 392416_._4_._peg_._1175 or 392416_._4_._peg_._1690

22. methionyl aminopeptidase
   H2O + H+ + met-L-ala-L <=> L-Alanine + L-Methionine  (cytosol)
   Genes: 392416_._4_._peg_._1175 or 392416_._4_._peg_._1690

23. aminopeptidase, EC 3.4.13.18
   H2O + Gly-Met <=> Glycine + L-Methionine  (cytosol)
   Genes: 392416_._4_._peg_._1175 or 392416_._4_._peg_._1690

24. Gly-Leu aminopeptidase, EC 3.4.11.2
   H2O + Gly-Leu <=> Glycine + L-Leucine  (cytosol)
   Genes: 392416_._4_._peg_._1175 or 392416_._4_._peg_._1690

25. Glycodeoxycholate amidohydrolase, EC 3.5.1.24
   H2O + Glycodeoxycholate <=> Glycine + Deoxycholate  (cytosol)
   Genes: 392416_._4_._peg_._1016 or 392416_._4_._peg_._1730

26. methionyl aminopeptidase
   H2O + gly-asn-L <=> Glycine + L-Asparagine  (cytosol)
   Genes: 392416_._4_._peg_._1175 or 392416_._4_._peg_._1690

27. Taurodeoxycholate amidohydrolase, EC 3.5.1.24
   H2O + Taurodeoxycholate <=> Taurine + Deoxycholate  (cytosol)
   Genes: 392416_._4_._peg_._1016 or 392416_._4_._peg_._1730

28. thiazole phosphate synthesis
   ATP + L-Tyrosine + L-Cysteine + 1-deoxy-D-xylulose5-phosphate => H2O + CO2 + PPi + AMP + L-Alanine + 2 H+ + 4-Methyl-5--2-phosphoethyl-thiazole + 4-Hydroxy-benzylalcohol  (cytosol)
   Genes: 392416_._4_._peg_._1284

29. Acyl-CoA hydrolase, EC 3.1.2.18, 3.1.2.19, 3.1.2.20
   H2O + Acyl-CoA <=> CoA + Carboxylic acid + 2 H+  (cytosol)
   Genes: 392416_._4_._peg_._1708

30. palmitoyl-lipoteichoic acid synthesis (n=24), linked, glucose substituted, EC 2.4.1.52
   24 UDP-glucose + Palmitoyllipoteichoic acid (n=24), linked, unsubstituted <=> 24 UDP + Palmitoyllipoteichoic acid (n=24), linked, glucose substituted  (cytosol)
   Genes: 392416_._4_._peg_._1748

31. FACOAL160(ISO), EC 6.2.1.3
   ATP + CoA + fa6 => PPi + AMP + fa6coa  (cytosol)
   Genes: 392416_._4_._peg_._1863 or 392416_._4_._peg_._1966 or 392416_._4_._peg_._1974

32. DNA replication
   => DNA replication  (cytosol)
   Genes: 392416_._4_._peg_._1 and 392416_._4_._peg_._1103 and 392416_._4_._peg_._1104 and 392416_._4_._peg_._1117 and 392416_._4_._peg_._1139 and 392416_._4_._peg_._1148 and 392416_._4_._peg_._1149 and 392416_._4_._peg_._1162 and 392416_._4_._peg_._1258 and 392416_._4_._peg_._1726 and 392416_._4_._peg_._2220 and 392416_._4_._peg_._2222 and 392416_._4_._peg_._2223 and 392416_._4_._peg_._2226 and 392416_._4_._peg_._542 and 392416_._4_._peg_._774 and 392416_._4_._peg_._837 and 392416_._4_._peg_._860

33. ATP:guanidinoethyyl-methyl-phosphate phosphotransferase, EC 2.7.3.7
   ATP + Guanidinoethyl methyl phosphate <=> ADP + H+ + N'-Phosphoguanidinoethyl methyl phosphate  (cytosol)
   Genes: 392416_._4_._peg_._2102

34. ATP:D-ribose-5-phosphate 1-phosphotransferase, EC 2.7.1.18
   ATP + H+ + ribose-5-phosphate <=> ADP + Ribose 1,5-bisphosphate  (cytosol)
   Genes: 392416_._4_._peg_._1344

35. Lysophospholipase L1 (2-acylglycerophosphoethanolamine, n-C16:1) (periplasm), EC 3.1.1.5
   H2O + 1-Acyl-sn-glycero-3-phosphoethanolamine hexadec-9-enoyl <=> H+ + Glycerophosphoethanolamine + hexadecenoate  (cytosol)
   Genes: 392416_._4_._peg_._378

36. Lysophospholipase L2 (2-acylglycerophosphoethanolamine, n-C12:0), EC 3.1.1.5
   H2O + 2-Acyl-sn-glycero-3-phosphoethanolamine dodecanoyl <=> H+ + Glycerophosphoethanolamine + ddca  (cytosol)
   Genes: 392416_._4_._peg_._378

37. Lysophospholipase L1 (2-acylglycerophosphoethanolamine, n-C18:1) (periplasm), EC 3.1.1.5
   H2O + L-2-Lysophosphatidylethanolamine <=> H+ + Glycerophosphoethanolamine + octadecenoate  (cytosol)
   Genes: 392416_._4_._peg_._378

38. Lysophospholipase L2 (2-acylglycerophosphoethanolamine, n-C16:0), EC 3.1.1.5
   H2O + 2-Acyl-sn-glycero-3-phosphoethanolamine (n-C16:0) <=> H+ + Palmitate + Glycerophosphoethanolamine  (cytosol)
   Genes: 392416_._4_._peg_._378

39. Lysophospholipase L1 (2-acylglycerophosphotidate, n-C16:0) (periplasm), EC 3.1.1.5
   H2O + 1-hexadecanoyl-sn-glycerol 3-phosphate <=> 2 H+ + Glycerol-3-phosphate + Palmitate  (cytosol)
   Genes: 392416_._4_._peg_._378

40. isopentadecanoyl-CDPdiacylglycerol:sn-glycerol-3-phosphate 3-phosphatidyltransferase, EC 2.7.8.5
   Glycerol-3-phosphate + CDP-1,2-diisopentadecanoylglycerol <=> CMP + Diisopentadecanoylphosphatidylglycerophosphate  (cytosol)
   Genes: 392416_._4_._peg_._1556

41. Lysophospholipase L2 (2-acylglycerophosphotidate, n-C12:0), EC 3.1.1.5
   H2O + 2-dodecanoyl-sn-glycerol 3-phosphate <=> 2 H+ + Glycerol-3-phosphate + ddca  (cytosol)
   Genes: 392416_._4_._peg_._378

42. Lysophospholipase L1 (2-acylglycerophosphotidate, n-C12:0) (periplasm), EC 3.1.1.5
   H2O + 1-dodecanoyl-sn-glycerol 3-phosphate <=> H+ + Glycerol-3-phosphate + ddca  (cytosol)
   Genes: 392416_._4_._peg_._378

43. Lysophospholipase L2 (2-acylglycerophosphotidate, n-C18:1), EC 3.1.1.5
   H2O + 2-octadec-11-enoyl-sn-glycerol 3-phosphate <=> 2 H+ + Glycerol-3-phosphate + octadecenoate  (cytosol)
   Genes: 392416_._4_._peg_._378

44. Glycerophosphodiester phosphodiesterase (Glycerophosphoglycerol), EC 3.1.4.46
   H2O + Glycerophosphoglycerol <=> H+ + Glycerol-3-phosphate + Glycerol  (cytosol)
   Genes: 392416_._4_._peg_._604

45. Lysophospholipase L1 (2-acylglycerophosphotidate, n-C18:1) (periplasm), EC 3.1.1.5
   H2O + 1-octadec-11-enoyl-sn-glycerol 3-phosphate <=> 2 H+ + Glycerol-3-phosphate + octadecenoate  (cytosol)
   Genes: 392416_._4_._peg_._378

46. anteisopentadecanoyl-CDPdiacylglycerol:sn-glycerol-3-phosphate 3-phosphatidyltransferase, EC 2.7.8.5
   Glycerol-3-phosphate + CDP-1,2-dianteisopentadecanoylglycerol <=> CMP + Dianteisopentadecanoylphosphatidylglycerophosphate  (cytosol)
   Genes: 392416_._4_._peg_._1556

47. Phosphatidylglycerol synthase (n-C16:0), EC 2.7.8.5
   Glycerol-3-phosphate + CDP-1,2-dihexadecanoylglycerol <=> CMP + Phosphatidylglycerophosphate dihexadecanoyl  (cytosol)
   Genes: 392416_._4_._peg_._1556

48. Phosphatidylglycerol synthase (n-C18:1), EC 2.7.8.5
   Glycerol-3-phosphate + CDP-1,2-dioctadec-11-enoylglycerol <=> CMP + Phosphatidylglycerophosphate dioctadec-11-enoyl  (cytosol)
   Genes: 392416_._4_._peg_._1556

49. Lysophospholipase L2 (2-acylglycerophosphotidate, n-C18:0), EC 3.1.1.5
   H2O + 2-octadecanoyl-sn-glycerol 3-phosphate <=> 2 H+ + Glycerol-3-phosphate + ocdca  (cytosol)
   Genes: 392416_._4_._peg_._378

50. Lysophospholipase L1 (2-acylglycerophosphotidate, n-C18:0) (periplasm), EC 3.1.1.5
   H2O + 1-octadecanoyl-sn-glycerol 3-phosphate <=> H+ + Glycerol-3-phosphate + ocdca  (cytosol)
   Genes: 392416_._4_._peg_._378

51. isohexadecanoyl-CDPdiacylglycerol:sn-glycerol-3-phosphate 3-phosphatidyltransferase, EC 2.7.8.5
   Glycerol-3-phosphate + CDP-1,2-diisohexadecanoylglycerol <=> CMP + Diisohexadecanoylphosphatidylglycerophosphate  (cytosol)
   Genes: 392416_._4_._peg_._1556

52. Lysophospholipase L2 (2-acylglycerophosphotidate, n-C16:1), EC 3.1.1.5
   H2O + 2-hexadec-9-enoyl-sn-glycerol 3-phosphate <=> 2 H+ + Glycerol-3-phosphate + hexadecenoate  (cytosol)
   Genes: 392416_._4_._peg_._378

53. glycerol-3-phosphate dehydrogenase (menaquinone-8), EC 1.1.99.5
   Glycerol-3-phosphate + Menaquinone 8 => Glycerone-phosphate + Menaquinol 8  (cytosol)
   Genes: 392416_._4_._peg_._384

54. Phosphatidylglycerol synthase (n-C18:0), EC 2.7.8.5
   Glycerol-3-phosphate + CDP-1,2-dioctadecanoylglycerol <=> CMP + Phosphatidylglycerophosphate dioctadecanoyl  (cytosol)
   Genes: 392416_._4_._peg_._1556

55. Lysophospholipase L2 (2-acylglycerophosphotidate, n-C16:0), EC 3.1.1.5
   H2O + 2-hexadecanoyl-sn-glycerol 3-phosphate <=> 2 H+ + Glycerol-3-phosphate + Palmitate  (cytosol)
   Genes: 392416_._4_._peg_._378

56. Phosphatidylglycerol synthase (n-C14:1), EC 2.7.8.5
   Glycerol-3-phosphate + CDP-1,2-ditetradec-7-enoylglycerol <=> CMP + Phosphatidylglycerophosphate ditetradec-7-enoyl  (cytosol)
   Genes: 392416_._4_._peg_._1556

57. Lysophospholipase L2 (2-acylglycerophosphotidate, n-C14:0), EC 3.1.1.5
   H2O + 2-tetradecanoyl-sn-glycerol 3-phosphate <=> 2 H+ + Glycerol-3-phosphate + Myristic acid  (cytosol)
   Genes: 392416_._4_._peg_._378

58. anteisoheptadecanoyl-CDPdiacylglycerol:sn-glycerol-3-phosphate 3-phosphatidyltransferase, EC 2.7.8.5
   Glycerol-3-phosphate + CDP-1,2-dianteisoheptadecanoylglycerol <=> CMP + Dianteisoheptadecanoylphosphatidylglycerophosphate  (cytosol)
   Genes: 392416_._4_._peg_._1556

59. anteisoheptadecanoyl-Phosphatidylglycerophosphate phosphohydrolase, EC 3.1.3.27
   H2O + Dianteisoheptadecanoylphosphatidylglycerophosphate => Phosphate + H+ + Dianteisoheptadecanoylphosphatidylglycerol  (cytosol)

60. anteisoheptadecanoyl-cardiolipin synthase
   2 Dianteisoheptadecanoylphosphatidylglycerol => Glycerol + Anteisoheptadecanoylcardiolipin (B. subtilis)  (cytosol)

61. Phosphatidylglycerol synthase (n-C14:0), EC 2.7.8.5
   Glycerol-3-phosphate + CDP-1,2-ditetradecanoylglycerol <=> CMP + Phosphatidylglycerophosphate ditetradecanoyl  (cytosol)
   Genes: 392416_._4_._peg_._1556

62. isoheptadecanoyl-CDPdiacylglycerol:sn-glycerol-3-phosphate 3-phosphatidyltransferase, EC 2.7.8.5
   Glycerol-3-phosphate + CDP-1,2-diisoheptadecanoylglycerol <=> CMP + Diisoheptadecanoylphosphatidylglycerophosphate  (cytosol)
   Genes: 392416_._4_._peg_._1556

63. isoheptadecanoyl-Phosphatidylglycerophosphate phosphohydrolase, EC 3.1.3.27
   H2O + Diisoheptadecanoylphosphatidylglycerophosphate => Phosphate + H+ + Diisoheptadecanoylphosphatidylglycerol  (cytosol)

64. isoheptadecanoyl-cardiolipin synthase
   2 Diisoheptadecanoylphosphatidylglycerol => Glycerol + Isoheptadecanoylcardiolipin (B. subtilis)  (cytosol)

65. Lysophospholipase L1 (2-acylglycerophosphotidate, n-C16:1) (periplasm), EC 3.1.1.5
   H2O + 1-hexadec-9-enoyl-sn-glycerol 3-phosphate <=> 2 H+ + Glycerol-3-phosphate + hexadecenoate  (cytosol)
   Genes: 392416_._4_._peg_._378

66. isotetradecanoyl-CDPdiacylglycerol:sn-glycerol-3-phosphate 3-phosphatidyltransferase, EC 2.7.8.5
   Glycerol-3-phosphate + CDP-1,2-diisotetradecanoylglycerol <=> CMP + Diisotetradecanoylphosphatidylglycerophosphate  (cytosol)
   Genes: 392416_._4_._peg_._1556

67. Lysophospholipase L1 (2-acylglycerophosphotidate, n-C14:0) (periplasm), EC 3.1.1.5
   H2O + 1-tetradecanoyl-sn-glycerol 3-phosphate <=> H+ + Glycerol-3-phosphate + Myristic acid  (cytosol)
   Genes: 392416_._4_._peg_._378

68. Phosphatidylglycerol synthase (n-C12:0), EC 2.7.8.5
   Glycerol-3-phosphate + CDP-1,2-didodecanoylglycerol <=> CMP + Phosphatidylglycerophosphate didodecanoyl  (cytosol)
   Genes: 392416_._4_._peg_._1556

69. Phosphatidylglycerol synthase (n-C16:1), EC 2.7.8.5
   Glycerol-3-phosphate + CDP-1,2-dihexadec-9-enoylglycerol <=> CMP + Phosphatidylglycerophosphate dihexadec-9-enoyl  (cytosol)
   Genes: 392416_._4_._peg_._1556

70. anteisoheptadecanoyl-glycerol-3-phosphate O-acyltransferase, EC 2.3.1.15
   Glycerol-3-phosphate + fa12coa => CoA + 1-anteisoheptadecanoyl-sn-glycerol 3-phosphate  (cytosol)

71. anteisoheptadecanoyl-1-acylglycerol-3-phosphate O-acyltransferase, EC 2.3.1.51
   fa12coa + 1-anteisoheptadecanoyl-sn-glycerol 3-phosphate => CoA + H+ + 1,2-dianteisoheptadecanoyl-sn-glycerol 3-phosphate  (cytosol)

72. anteisoheptadecanoyl-phosphatidate cytidylyltransferase, EC 2.7.7.41
   CTP + 1,2-dianteisoheptadecanoyl-sn-glycerol 3-phosphate <=> PPi + H+ + CDP-1,2-dianteisoheptadecanoylglycerol  (cytosol)
   Genes: 392416_._4_._peg_._893

73. anteisoheptadecanoyl-CDPdiacylglycerol-serine O-phosphatidyltransferase, EC 2.7.8.8
   L-Serine + CDP-1,2-dianteisoheptadecanoylglycerol => CMP + 2 H+ + Dianteisoheptadecanoylphosphatidylserine  (cytosol)

74. anteisoheptadecanoyl-phosphatidylserine decarboxylase, EC 4.1.1.65
   2 H+ + Dianteisoheptadecanoylphosphatidylserine => CO2 + Dianteisoheptadecanoylphosphatidylethanolamine  (cytosol)

75. anteisoheptadecanoyl-Diacylglycerol kinase, EC 2.7.1.107
   ADP + 1,2-dianteisoheptadecanoyl-sn-glycerol 3-phosphate => ATP + 1,2-Dianteisoheptadecanoyl-sn-glycerol  (cytosol)

76. anteisoheptadecanoyl-UDP-glucosyltransferase (monoglucosyl)
   UDP-glucose + 1,2-Dianteisoheptadecanoyl-sn-glycerol => UDP + Monoglucosyl-1,2 dianteisoheptadecanoylglycerol  (cytosol)

77. anteisoheptadecanoyl-UDP-glucosyltransferase (diglucosyl)
   UDP-glucose + Monoglucosyl-1,2 dianteisoheptadecanoylglycerol => UDP + Diglucosyl-1,2 dianteisoheptadecanoylglycerol  (cytosol)

78. anteisoheptadecanoyl-lipoteichoic acid synthesis (n=24), linked, unsubstituted, EC 2.7.8.12
   24 CDPglycerol + Diglucosyl-1,2 dianteisoheptadecanoylglycerol => 24 CMP + 24 H+ + Anteisoheptadecanoyllipoteichoic acid (n=24), linked, unsubstituted  (cytosol)

79. anteisoheptadecanoyl-lipoteichoic acid synthesis (n=24), linked, glucose substituted, EC 2.4.1.52
   24 UDP-glucose + Anteisoheptadecanoyllipoteichoic acid (n=24), linked, unsubstituted <=> 24 UDP + Anteisoheptadecanoyllipoteichoic acid (n=24), linked, glucose substituted  (cytosol)
   Genes: 392416_._4_._peg_._1748

80. anteisoheptadecanoyl-lipoteichoic acid synthesis (n=24), unlinked, D-alanine substituted
   24 ATP + 24 D-Alanine + Anteisoheptadecanoyllipoteichoic acid (n=24), linked, unsubstituted => 24 PPi + 24 AMP + 48 H+ + Anteisoheptadecanoyllipoteichoic acid (n=24), linked, D-alanine substituted  (cytosol)
   Genes: 392416_._4_._peg_._320

81. anteisoheptadecanoyl-lipoteichoic acid synthesis (n=24), linked, N-acetylglucosamine substituted, EC 2.7.8.-
   24 UDP-N-acetylglucosamine + Anteisoheptadecanoyllipoteichoic acid (n=24), linked, unsubstituted => 24 UDP + Anteisoheptadecanoyllipoteichoic acid (n=24), linked, N-acetyl-D-glucosamine  (cytosol)

82. isoheptadecanoyl-glycerol-3-phosphate O-acyltransferase, EC 2.3.1.15
   Glycerol-3-phosphate + fa11coa => CoA + 1-isoheptadecanoyl-sn-glycerol 3-phosphate  (cytosol)

83. isoheptadecanoyl-1-acylglycerol-3-phosphate O-acyltransferase, EC 2.3.1.51
   fa11coa + 1-isoheptadecanoyl-sn-glycerol 3-phosphate => CoA + H+ + 1,2-diisoheptadecanoyl-sn-glycerol 3-phosphate  (cytosol)

84. isoheptadecanoyl-phosphatidate cytidylyltransferase, EC 2.7.7.41
   CTP + 1,2-diisoheptadecanoyl-sn-glycerol 3-phosphate <=> PPi + H+ + CDP-1,2-diisoheptadecanoylglycerol  (cytosol)
   Genes: 392416_._4_._peg_._893

85. isoheptadecanoyl-CDPdiacylglycerol-serine O-phosphatidyltransferase, EC 2.7.8.8
   L-Serine + CDP-1,2-diisoheptadecanoylglycerol => CMP + 2 H+ + Diisoheptadecanoylphosphatidylserine  (cytosol)

86. isoheptadecanoyl-phosphatidylserine decarboxylase, EC 4.1.1.65
   2 H+ + Diisoheptadecanoylphosphatidylserine => CO2 + Diisoheptadecanoylphosphatidylethanolamine  (cytosol)

87. isoheptadecanoyl-Diacylglycerol kinase, EC 2.7.1.107
   ADP + 1,2-diisoheptadecanoyl-sn-glycerol 3-phosphate => ATP + 1,2-Diisoheptadecanoyl-sn-glycerol  (cytosol)

88. isoheptadecanoyl-UDP-glucosyltransferase (monoglucosyl)
   UDP-glucose + 1,2-Diisoheptadecanoyl-sn-glycerol => UDP + Monoglucosyl-1,2 diisoheptadecanoylglycerol  (cytosol)

89. isoheptadecanoyl-UDP-glucosyltransferase (diglucosyl)
   UDP-glucose + Monoglucosyl-1,2 diisoheptadecanoylglycerol => UDP + Diglucosyl-1,2 diisoheptadecanoylglycerol  (cytosol)

90. isoheptadecanoyl-lipoteichoic acid synthesis (n=24), linked, unsubstituted, EC 2.7.8.12
   24 CDPglycerol + Diglucosyl-1,2 diisoheptadecanoylglycerol => 24 CMP + 24 H+ + Isoheptadecanoyllipoteichoic acid (n=24), linked, unsubstituted  (cytosol)

91. isoheptadecanoyl-lipoteichoic acid synthesis (n=24), linked, glucose substituted, EC 2.4.1.52
   24 UDP-glucose + Isoheptadecanoyllipoteichoic acid (n=24), linked, unsubstituted <=> 24 UDP + Isoheptadecanoyllipoteichoic acid (n=24), linked, glucose substituted  (cytosol)
   Genes: 392416_._4_._peg_._1748

92. isoheptadecanoyl-lipoteichoic acid synthesis (n=24), unlinked, D-alanine substituted
   24 ATP + 24 D-Alanine + Isoheptadecanoyllipoteichoic acid (n=24), linked, unsubstituted => 24 PPi + 24 AMP + 48 H+ + Isoheptadecanoyllipoteichoic acid (n=24), linked, D-alanine substituted  (cytosol)
   Genes: 392416_._4_._peg_._320

93. isoheptadecanoyl-lipoteichoic acid synthesis (n=24), linked, N-acetylglucosamine substituted, EC 2.7.8.-
   24 UDP-N-acetylglucosamine + Isoheptadecanoyllipoteichoic acid (n=24), linked, unsubstituted => 24 UDP + Isoheptadecanoyllipoteichoic acid (n=24), linked, N-acetyl-D-glucosamine  (cytosol)

94. Lysophospholipase L2 (2-acylglycerophosphoethanolamine, n-C14:0), EC 3.1.1.5
   H2O + 2-Acyl-sn-glycero-3-phosphoethanolamine tetradecanoyl <=> H+ + Glycerophosphoethanolamine + Myristic acid  (cytosol)
   Genes: 392416_._4_._peg_._378

95. Lysophospholipase L2 (2-acylglycerophosphoethanolamine, n-C18:1), EC 3.1.1.5
   H2O + 2-Acyl-sn-glycero-3-phosphoethanolamine octadec-11-enoyl <=> H+ + Glycerophosphoethanolamine + octadecenoate  (cytosol)
   Genes: 392416_._4_._peg_._378

96. Lysophospholipase L2 (2-acylglycerophosphoethanolamine, n-C18:0), EC 3.1.1.5
   H2O + 2-Acyl-sn-glycero-3-phosphoethanolamine (n-C18:0) <=> H+ + Glycerophosphoethanolamine + ocdca  (cytosol)
   Genes: 392416_._4_._peg_._378

97. Lysophospholipase L1 (2-acylglycerophosphoethanolamine, n-C14:0) (periplasm), EC 3.1.1.5
   H2O + 1-Acyl-sn-glycero-3-phosphoethanolamine tetradecanoyl <=> H+ + Glycerophosphoethanolamine + Myristic acid  (cytosol)
   Genes: 392416_._4_._peg_._378

98. Lysophospholipase L1 (2-acylglycerophosphoethanolamine, n-C12:0) (periplasm), EC 3.1.1.5
   H2O + 1-Acyl-sn-glycero-3-phosphoethanolamine dodecanoyl <=> H+ + Glycerophosphoethanolamine + ddca  (cytosol)
   Genes: 392416_._4_._peg_._378

99. Lysophospholipase L1 (2-acylglycerophosphoethanolamine, n-C16:0) (periplasm), EC 3.1.1.5
   H2O + 1-Acyl-sn-glycero-3-phosphoethanolamine hexadecanoyl <=> H+ + Palmitate + Glycerophosphoethanolamine  (cytosol)
   Genes: 392416_._4_._peg_._378

100. Lysophospholipase L1 (2-acylglycerophosphoglycerol, n-C16:0) (periplasm), EC 3.1.1.5
   H2O + 1-Acyl-sn-glycero-3-phosphoglycerol hexadecanoyl <=> H+ + Palmitate + Glycerophosphoglycerol  (cytosol)
   Genes: 392416_._4_._peg_._378

101. Lysophospholipase L2 (2-acylglycerophosphoglycerol, n-C16:0), EC 3.1.1.5
   H2O + 2-Acyl-sn-glycero-3-phosphoglycerol hexadecanoyl <=> H+ + Palmitate + Glycerophosphoglycerol  (cytosol)
   Genes: 392416_._4_._peg_._378

102. Lysophospholipase L1 (2-acylglycerophosphoglycerol, n-C16:1) (periplasm), EC 3.1.1.5
   H2O + 1-Acyl-sn-glycero-3-phosphoglycerol hexadec-9-enoyl <=> H+ + Glycerophosphoglycerol + hexadecenoate  (cytosol)
   Genes: 392416_._4_._peg_._378

103. Lysophospholipase L2 (2-acylglycerophosphoglycerol, n-C12:0), EC 3.1.1.5
   H2O + 2-Acyl-sn-glycero-3-phosphoglycerol dodecanoyl <=> H+ + ddca + Glycerophosphoglycerol  (cytosol)
   Genes: 392416_._4_._peg_._378

104. Lysophospholipase L1 (2-acylglycerophosphoglycerol, n-C12:0) (periplasm), EC 3.1.1.5
   H2O + 1-Acyl-sn-glycero-3-phosphoglycerol dodecanoyl <=> H+ + ddca + Glycerophosphoglycerol  (cytosol)
   Genes: 392416_._4_._peg_._378

105. Lysophospholipase L1 (2-acylglycerophosphoglycerol, n-C18:0) (periplasm), EC 3.1.1.5
   H2O + 1-Acyl-sn-glycero-3-phosphoglycerol octadecanoyl <=> H+ + ocdca + Glycerophosphoglycerol  (cytosol)
   Genes: 392416_._4_._peg_._378

106. Lysophospholipase L2 (2-acylglycerophosphoglycerol, n-C18:0), EC 3.1.1.5
   H2O + 2-Acyl-sn-glycero-3-phosphoglycerol octadecanoyl <=> H+ + ocdca + Glycerophosphoglycerol  (cytosol)
   Genes: 392416_._4_._peg_._378

107. Phospholipase A1 (phosphatidate, n-C18:0) (periplasm), EC 3.1.1.32
   H+ + ocdca + 2-octadecanoyl-sn-glycerol 3-phosphate => H2O + 1,2-dioctadecanoyl-sn-glycerol 3-phosphate  (cytosol)

108. CDP-diacylglycerol synthetase (n-C18:0), EC 2.7.7.41
   CTP + 1,2-dioctadecanoyl-sn-glycerol 3-phosphate <=> PPi + H+ + CDP-1,2-dioctadecanoylglycerol  (cytosol)
   Genes: 392416_._4_._peg_._893

109. diacylglycerol kinase (n-C18:0), EC 2.7.1.107
   ADP + 1,2-dioctadecanoyl-sn-glycerol 3-phosphate => ATP + 1,2-Diacyl-sn-glycerol dioctadecanoyl  (cytosol)

110. stearoyl-UDP-glucosyltransferase (monoglucosyl)
   UDP-glucose + 1,2-Diacyl-sn-glycerol dioctadecanoyl => UDP + Monoglucosyl-1,2 distearoylglycerol  (cytosol)

111. stearoyl-UDP-glucosyltransferase (diglucosyl)
   UDP-glucose + Monoglucosyl-1,2 distearoylglycerol => UDP + Diglucosyl-1,2 distearoylglycerol  (cytosol)

112. stearoyl-lipoteichoic acid synthesis (n=24), linked, unsubstituted, EC 2.7.8.12
   24 CDPglycerol + Diglucosyl-1,2 distearoylglycerol => 24 CMP + 24 H+ + Stearoyllipoteichoic acid (n=24), linked, unsubstituted  (cytosol)

113. stearoyl-lipoteichoic acid synthesis (n=24), linked, glucose substituted, EC 2.4.1.52
   24 UDP-glucose + Stearoyllipoteichoic acid (n=24), linked, unsubstituted <=> 24 UDP + Stearoyllipoteichoic acid (n=24), linked, glucose substituted  (cytosol)
   Genes: 392416_._4_._peg_._1748

114. stearoyl-lipoteichoic acid synthesis (n=24), unlinked, D-alanine substituted
   24 ATP + 24 D-Alanine + Stearoyllipoteichoic acid (n=24), linked, unsubstituted => 24 PPi + 24 AMP + 48 H+ + Stearoyllipoteichoic acid (n=24), linked, D-alanine substituted  (cytosol)
   Genes: 392416_._4_._peg_._320

115. stearoyl-lipoteichoic acid synthesis (n=24), linked, N-acetylglucosamine substituted, EC 2.7.8.-
   24 UDP-N-acetylglucosamine + Stearoyllipoteichoic acid (n=24), linked, unsubstituted => 24 UDP + Stearoyllipoteichoic acid (n=24), linked, N-acetyl-D-glucosamine  (cytosol)

116. Phospholipase A1 (phosphatidylethanolamine, n-C18:0) (periplasm), EC 3.1.1.32
   H+ + ocdca + 2-Acyl-sn-glycero-3-phosphoethanolamine (n-C18:0) => H2O + phosphatidylethanolamine dioctadecanoyl  (cytosol)

117. Phospholipase A2 (phosphatidylglycerol, n-C18:0) (periplasm), EC 3.1.1.4
   H+ + ocdca + 1-Acyl-sn-glycero-3-phosphoglycerol octadecanoyl => H2O + Phosphatidylglycerol dioctadecanoyl  (cytosol)

118. stearoyl-cardiolipin synthase
   2 Phosphatidylglycerol dioctadecanoyl => Glycerol + Stearoylcardiolipin (B. subtilis)  (cytosol)

119. Lysophospholipase L1 (2-acylglycerophosphoglycerol, n-C14:1) (periplasm), EC 3.1.1.5
   H2O + 1-Acyl-sn-glycero-3-phosphoglycerol tetradec-7-enoyl <=> H+ + Glycerophosphoglycerol + tetradecenoate  (cytosol)
   Genes: 392416_._4_._peg_._378

120. Lysophospholipase L2 (2-acylglycerophosphoglycerol, n-C14:0), EC 3.1.1.5
   H2O + 2-Acyl-sn-glycero-3-phosphoglycerol tetradecanoyl <=> H+ + Glycerophosphoglycerol + Myristic acid  (cytosol)
   Genes: 392416_._4_._peg_._378

121. Lysophospholipase L2 (2-acylglycerophosphoglycerol, n-C18:1), EC 3.1.1.5
   H2O + 2-Acyl-sn-glycero-3-phosphoglycerol octadec-11-enoyl <=> H+ + Glycerophosphoglycerol + octadecenoate  (cytosol)
   Genes: 392416_._4_._peg_._378

122. Lysophospholipase L1 (2-acylglycerophosphoglycerol, n-C14:0) (periplasm), EC 3.1.1.5
   H2O + 1-Acyl-sn-glycero-3-phosphoglycerol tetradecanoyl <=> H+ + Glycerophosphoglycerol + Myristic acid  (cytosol)
   Genes: 392416_._4_._peg_._378

123. Lysophospholipase L1 (2-acylglycerophosphoglycerol, n-C18:1) (periplasm), EC 3.1.1.5
   H2O + 1-Acyl-sn-glycero-3-phosphoglycerol octadec-11-enoyl <=> H+ + Glycerophosphoglycerol + octadecenoate  (cytosol)
   Genes: 392416_._4_._peg_._378

124. Lysophospholipase L2 (2-acylglycerophosphoglycerol, n-C16:1), EC 3.1.1.5
   H2O + 2-Acyl-sn-glycero-3-phosphoglycerol hexadec-9-enoyl <=> H+ + Glycerophosphoglycerol + hexadecenoate  (cytosol)
   Genes: 392416_._4_._peg_._378

125. fatty-acid--CoA ligase (hexadecenoate), peroxisomal
   ATP + CoA + hexadecenoate => PPi + AMP + Hexadecenoyl-CoA  (cytosol)
   Genes: 392416_._4_._peg_._1863 or 392416_._4_._peg_._1966 or 392416_._4_._peg_._1974

126. Lysophospholipase L2 (2-acylglycerophosphoethanolamine, n-C16:1), EC 3.1.1.5
   H2O + 2-Acyl-sn-glycero-3-phosphoethanolamine hexadec-9-enoyl <=> H+ + Glycerophosphoethanolamine + hexadecenoate  (cytosol)
   Genes: 392416_._4_._peg_._378

127. Lysophospholipase L1 (2-acylglycerophosphoethanolamine, n-C14:1) (periplasm), EC 3.1.1.5
   H2O + 1-Acyl-sn-glycero-3-phosphoethanolamine tetradec-7-enoyl <=> H+ + Glycerophosphoethanolamine + tetradecenoate  (cytosol)
   Genes: 392416_._4_._peg_._378

128. fatty-acid--CoA ligase (octadecenoate)
   ATP + CoA + octadecenoate => PPi + AMP + Octadecenoyl-CoA  (cytosol)
   Genes: 392416_._4_._peg_._1863 or 392416_._4_._peg_._1966 or 392416_._4_._peg_._1974

129. isopentadecanoyl-lipoteichoic acid synthesis (n=24), linked, glucose substituted, EC 2.4.1.52
   24 UDP-glucose + Isopentadecanoyllipoteichoic acid (n=24), linked, unsubstituted <=> 24 UDP + Isopentadecanoyllipoteichoic acid (n=24), linked, glucose substituted  (cytosol)
   Genes: 392416_._4_._peg_._1748

130. Deoxylimonate A-ring-lactonohydrolase, EC 3.1.1.46
   H2O + Deoxylimonate <=> H+ + Deoxylimononic acid D-ring-lactone  (cytosol)
   Genes: 392416_._4_._peg_._378

131. isohexadecanoyl-phosphatidate cytidylyltransferase, EC 2.7.7.41
   CTP + 1,2-diisohexadecanoyl-sn-glycerol 3-phosphate <=> PPi + H+ + CDP-1,2-diisohexadecanoylglycerol  (cytosol)
   Genes: 392416_._4_._peg_._893

132. rxn03463, EC 2.4.99.8
   CMP-N-acetylneuraminate + GT1a <=> CMP + H+ + GQ1  (cytosol)
   Genes: 392416_._4_._peg_._831

133. Acylneuraminyl hydrolase, EC 3.2.1.18
   Neu5Ac + GT1b <=> H2O + GQ1  (cytosol)
   Genes: 392416_._4_._peg_._702

134. ATP:nucleoside-phosphate phosphotransferase, EC 2.7.4.4
   ATP + Nucleoside phosphate <=> ADP + NDP  (cytosol)
   Genes: 392416_._4_._peg_._835

135. myristoyl-lipoteichoic acid synthesis (n=24), unlinked, D-alanine substituted
   24 ATP + 24 D-Alanine + Myristoyllipoteichoic acid (n=24), linked, unsubstituted => 24 PPi + 24 AMP + 50 H+ + Myristoyllipoteichoic acid (n=24), linked, D-alanine substituted  (cytosol)
   Genes: 392416_._4_._peg_._320

136. CDP-diacylglycerol synthetase (n-C14:1), EC 2.7.7.41
   CTP + 1,2-ditetradec-7-enoyl-sn-glycerol 3-phosphate <=> PPi + H+ + CDP-1,2-ditetradec-7-enoylglycerol  (cytosol)
   Genes: 392416_._4_._peg_._893

137. O3-acetyl-L-serine:thiosulfate 2-amino-2-carboxyethyltransferase (reducing, L-cysteine-forming), EC 2.5.1.47, 2.5.1.49
   H2S2O3 + O-Acetyl-L-serine + trdrd => Acetate + H+ + Sulfite + L-Cysteine + trdox  (cytosol)
   Genes: 392416_._4_._peg_._1651